Glycine, serine and threonine metabolism in Chlamydia trachomatis (strain D/UW-3/Cx)
Subsystem of Path2Models BMID000000140758, a genome-scale metabolic model of Chlamydia trachomatis (strain D/UW-3/Cx). It holds 10 reactions and 15 genes.
The model assigns no subsystems; reactions are grouped by the KEGG pathway of their KEGG reaction, so a group may be only a fragment of its pathway. Arrows are two-way because the pipeline did not curate directions.

1. 2-Phospho-D-glycerate 2,3-phosphomutase (MNXR4195_i), EC 5.4.2.1, 5.4.2.4
   3-phospho-D-glycerate ⇌ 2-phospho-D-glycerate  (intracellular)
   Genes: CT722 or MetaCyc_GJU4_763_MONOMER
   KEGG R01518

2. ATP:L-aspartate 4-phosphotransferase (MNXR861_i), EC 2.7.2.4
   ATP + L-aspartate(1-) ⇌ 4-phosphonato-L-aspartic acid(2-) + ADP  (intracellular)
   Genes: CT362 or MetaCyc_GJU4_383_MONOMER or MetaCyc_GJU4_713_MONOMER
   KEGG R00480

3. L-Aspartate-4-semialdehyde:NADP+ oxidoreductase (phosphorylating) (MNXR832_i), EC 1.2.1.11
   H(+) + 4-phosphonato-L-aspartic acid(2-) + NADPH ⇌ L-aspartate 4-semialdehyde + NADP(+) + phosphate  (intracellular)
   Genes: CT363 or MetaCyc_GJU4_384_MONOMER
   KEGG R02291

4. L-homoserine:NADP+ oxidoreductase (MNXR3045_i), EC 1.1.1.3
   H(+) + L-aspartate 4-semialdehyde + NADPH ⇌ L-homoserine zwitterion + NADP(+)  (intracellular)
   Genes: MetaCyc_GJU4_383_MONOMER
   KEGG R01775

5. dihydrolipoylprotein:NAD+ oxidoreductase (MNXR2572_i), EC 1.8.1.4
   H(+) + NADH(2-) + lipoylprotein ⇌ dihydrolipoylprotein + NAD(+)  (intracellular)
   Genes: CT557
   KEGG R03815

6. S-aminomethyldihydrolipoylprotein:(6S)-tetrahydrofolate aminomethyltransferase (ammonia-forming) (MNXR55550_i), EC 2.1.2.10
   NH4(+) + dihydrolipoylprotein + (6R)-5,10-methylenetetrahydrofolate ⇌ (6S)-5,6,7,8-tetrahydrofolate + S(8)-aminomethyldihydrolipoylprotein  (intracellular)
   Genes: CT432
   KEGG R04125

7. 5,10-Methylenetetrahydrofolate:glycine hydroxymethyltransferase (MNXR2619_i), EC 2.1.2.1
   (6R)-5,10-methylenetetrahydrofolate + H2O + glycine ⇌ L-serine + (6S)-5,6,7,8-tetrahydrofolate  (intracellular)
   Genes: CT432 or MetaCyc_GJU4_458_MONOMER
   KEGG R00945

8. CDP-diacylglycerol:L-serine 3-phosphatidyltransferase (MNXR58187_i), EC 2.7.8.8
   H(+) + CMP + 3-sn-phosphatidyl-L-serine ⇌ a CDP-diacylglycerol + L-serine  (intracellular)
   Genes: CT826 or MetaCyc_GJU4_879_MONOMER
   KEGG R01800

9. L-serine hydro-lyase [adding 1-C-(indol-3-yl)glycerol 3-phosphate; L-tryptophan and glyceraldehyde-3-phosphate-forming] (MNXR5139_i), EC 4.2.1.20
   H2O + D-glyceraldehyde 3-phosphate + L-tryptophan zwitterion ⇌ L-serine + (1S,2R)-1-C-(indol-3-yl)glycerol 3-phosphate(2-)  (intracellular)
   Genes: CT170 or CT171 or MetaCyc_GJU4_176_MONOMER
   KEGG R02722

10. L-Serine:glyoxylate aminotransferase (MNXR5465_i), EC 2.6.1.45
   L-serine + glyoxylate ⇌ glycine + 3-hydroxypyruvate  (intracellular)
   Genes: CT432
   KEGG R00588